output_orthofinder_from_IAI1 (PaulineGHG/aucomana): 6-hydroxymethyl-dihydropterin diphosphate biosynthesis III (Chlamydia)
Organism: an organism or community that the file does not name
3 reactions and 4 genes.

1. GTP cyclohydrolase II
   3 H2O + GTP -> 2 H+ + diphosphate + 2,5-diamino-6-(5-phospho-D-ribosylamino)pyrimidin-4(3H)-one + formate  (cytosol)
   Genes: CP000802_1_1381

2. bifunctioal dihydroneopterin aldolase; dihydroneopterin triphosphate 2'-epimerase
   D-erythro-7,8-dihydroneopterin -> 6-(hydroxymethyl)-7,8-dihydropterin + glycolaldehyde  (cytosol)
   Genes: (CP000802_1_2442) or (CP000802_1_3234)

3. 2-amino-4-hydroxy-6-hydroxymethyldihyropteridine pyrophosphokinase
   6-(hydroxymethyl)-7,8-dihydropterin + ATP -> H+ + (7,8-dihydropterin-6-yl)methyl diphosphate + AMP  (cytosol)
   Genes: CP000802_1_0145